One subsystem of unknown_taxon_SEED_model (freiburgermsu/CommScores), a genome-scale metabolic model of an organism or community that the file does not name: 17 reactions and 31 genes.
The model file names no subsystems; reactions are grouped by the subsystem or pathway that their identifiers have in BiGG, VMH, KEGG or MetaCyc, so a group may be only a fragment of its pathway.

- 2-Oxoglutarate + L-Tyrosine <-> L-Glutamate + p-hydroxyphenylpyruvate in the cytosol. L-Tyrosine:2-oxoglutarate aminotransferase (EC 2.6.1.1, 2.6.1.5, 2.6.1.57), encoded by (Ecoli_S20_assembly.RAST.CDS.452 or Ecoli_S20_assembly.RAST.CDS.452_mRNA) or (Ecoli_S20_assembly.RAST.CDS.1175 or Ecoli_S20_assembly.RAST.CDS.1175_mRNA) or (Ecoli_S20_assembly.RAST.CDS.4293 or Ecoli_S20_assembly.RAST.CDS.4293_mRNA).
- Chorismate -> Pyruvate + 4-Hydroxybenzoate in the cytosol. chorismate pyruvate-lyase (4-hydroxybenzoate-forming) (EC 4.1.3.40), encoded by Ecoli_S20_assembly.RAST.CDS.1191 or Ecoli_S20_assembly.RAST.CDS.1191_mRNA.
- 4-Hydroxybenzoate + Solanesyl diphosphate -> PPi + H+ + Nonaprenyl-4-hydroxybenzoate in the cytosol. solanesyl-diphosphate:4-hydroxybenzoate nonaprenyltransferase (EC 2.5.1.39), encoded by Ecoli_S20_assembly.RAST.CDS.1190 or Ecoli_S20_assembly.RAST.CDS.1190_mRNA.
- 4-Hydroxybenzoate + Farnesylfarnesylgeraniol -> PPi + H+ + 3-Octaprenyl-4-hydroxybenzoate in the cytosol. all trans octaprenyl diphosphate 4 hydroxybenzoate 3 octaprenyltransferase (EC 2.5.1.-, 2.5.1.39), encoded by Ecoli_S20_assembly.RAST.CDS.1190 or Ecoli_S20_assembly.RAST.CDS.1190_mRNA.
- H+ + 3-Octaprenyl-4-hydroxybenzoate -> CO2 + 2-Octaprenylphenol in the cytosol. 3 octaprenyl 4 hydroxybenzoate carboxy lyase (EC 4.1.1.-), encoded by (Ecoli_S20_assembly.RAST.CDS.3360 or Ecoli_S20_assembly.RAST.CDS.3360_mRNA) or Ecoli_S20_assembly.RAST.CDS.3360.
- NADPH + O2 + H+ + 2-Octaprenylphenol -> H2O + NADP + 2-Octaprenyl-6-hydroxyphenol in the cytosol. rxn03394 (EC 1.14.13.-), encoded by Ecoli_S20_assembly.RAST.CDS.2645.
- S-Adenosyl-L-methionine + 2-Octaprenyl-6-hydroxyphenol <-> S-Adenosyl-homocysteine + H+ + 2-Octaprenyl-6-methoxyphenol in the cytosol. S adenosyl L methionine 3 all trans octaprenylbenzene 1 2 diol 2 O methyltransferase (EC 2.1.1.222), encoded by Ecoli_S20_assembly.RAST.CDS.1665 or Ecoli_S20_assembly.RAST.CDS.1665.
- S-Adenosyl-L-methionine + 2-Octaprenyl-3-methyl-5-hydroxy-6-methoxy-1,4-benzoquinone <-> S-Adenosyl-homocysteine + H+ + Ubiquinone-8 in the cytosol. 3-demethylubiquinone-9 3-o-methyltransferase (EC 2.1.1.64), encoded by Ecoli_S20_assembly.RAST.CDS.1665.
- NADPH + O2 + 2-Octaprenyl-6-methoxyphenol -> H2O + NADP + H+ + 2-Octaprenyl-6-methoxy-1,4-benzoquinone in the cytosol. rxn03396 (EC 1.14.13.-), encoded by Ecoli_S20_assembly.RAST.CDS.2644 or Ecoli_S20_assembly.RAST.CDS.2644_mRNA.
- S-Adenosyl-L-methionine + 2-Octaprenyl-6-methoxy-1,4-benzoquinone -> S-Adenosyl-homocysteine + H+ + 2-Octaprenyl-3-methyl-6-methoxy-1,4-benzoquinone in the cytosol. rxn03397_c0 (EC 2.1.1.201), encoded by Ecoli_S20_assembly.RAST.CDS.3368.
- NADPH + O2 + H+ + 2-Octaprenyl-3-methyl-6-methoxy-1,4-benzoquinone -> H2O + NADP + 2-Octaprenyl-3-methyl-5-hydroxy-6-methoxy-1,4-benzoquinone in the cytosol. 2 Octaprenyl 3 methyl 6 methoxy 1 4 benzoquinone NADPH2 oxygen oxidoreductase (EC 1.14.13.-), encoded by Ecoli_S20_assembly.RAST.CDS.4019 or Ecoli_S20_assembly.RAST.CDS.4019_mRNA.
- Chorismate <-> Isochorismate in the cytosol. Chorismate hydroxymutase (EC 5.4.4.2, 5.4.99.6), encoded by Ecoli_S20_assembly.RAST.CDS.1629 or Ecoli_S20_assembly.RAST.CDS.3500 or (Ecoli_S20_assembly.RAST.CDS.1629 or Ecoli_S20_assembly.RAST.CDS.3500) or Ecoli_S20_assembly.RAST.CDS.3500.
- 2-Oxoglutarate + H+ + Isochorismate -> CO2 + 2-Succinyl-5-enolpyruvyl-6-hydroxy-3-cyclohexene-1-carboxylate in the cytosol. 2 succinyl 5 enolpyruvyl 6 hydroxy 3 cyclohexene 1 carboxylate synthase (EC 2.2.1.9), encoded by Ecoli_S20_assembly.RAST.CDS.1630 or Ecoli_S20_assembly.RAST.CDS.1630_mRNA.
- 2-Succinyl-5-enolpyruvyl-6-hydroxy-3-cyclohexene-1-carboxylate -> Pyruvate + SHCHC in the cytosol. 2-succinyl-6-hydroxy-2,4-cyclohexadiene-1-carboxylate synthase (EC 4.2.99.20), encoded by Ecoli_S20_assembly.RAST.CDS.1631 or Ecoli_S20_assembly.RAST.CDS.1631_mRNA.
- SHCHC -> H2O + Succinylbenzoate in the cytosol. 1R 6R 6 hydroxy 2 succinylcyclohexa 2 4 diene 1 carboxylate hydrolyase 2 succinylbenzoate forming (EC 4.2.1.113), encoded by Ecoli_S20_assembly.RAST.CDS.1633 or Ecoli_S20_assembly.RAST.CDS.1633_mRNA.
- ATP + CoA + Succinylbenzoate -> PPi + AMP + H+ + Succinylbenzoyl-CoA in the cytosol. O-Succinylbenzoate:CoA ligase (AMP-forming) (EC 6.2.1.26), encoded by Ecoli_S20_assembly.RAST.CDS.1634 or Ecoli_S20_assembly.RAST.CDS.1634_mRNA.
- H+ + Succinylbenzoyl-CoA -> H2O + 1,4-Dihydroxy-2-naphthoyl-CoA in the cytosol. 4 2 carboxyphenyl 4 oxobutanoyl CoA dehydratase cyclizing (EC 4.1.3.36), encoded by Ecoli_S20_assembly.RAST.CDS.1632 or Ecoli_S20_assembly.RAST.CDS.1632_mRNA.

Subsystem: Ubiquinone and other terpenoid-quinone biosynthesis